Pathway: O-Antigen nucleotide sugar biosynthesis - Bacillus thuringiensis HD1011
KEGG pathway btw00541
Organism: Bacillus thuringiensis HD1011 (Prokaryotes > Bacteria > Bacilli > Bacillus)
Projected from a reference pathway through KEGG orthologs, so not all of it need apply to this organism.
Class: Metabolism > Glycan biosynthesis and metabolism

dTDP-L-Rha biosynthesis, Glc-1P => dTDP-L-Rha (module M00793, complete in this genome):
1) D-Glucose 1-phosphate => dTDP-glucose. dTTP + D-Glucose 1-phosphate <=> Diphosphate + dTDP-glucose (R02328, EC 2.7.7.24). Catalysed by glucose-1-phosphate thymidylyltransferase: BF38_2446.
2) dTDP-glucose => dTDP-4-oxo-6-deoxy-D-glucose. dTDP-glucose <=> dTDP-4-oxo-6-deoxy-D-glucose + H2O (R06513, EC 4.2.1.46). Catalysed by dTDP-glucose 4,6-dehydratase: rfbB (BF38_2448).
3) dTDP-4-oxo-6-deoxy-D-glucose <=> dTDP-4-dehydro-beta-L-rhamnose (R06514, EC 5.1.3.13). Catalysed by dTDP-4-dehydrorhamnose 3,5-epimerase: rfbC (BF38_2447).
4) dTDP-4-dehydro-beta-L-rhamnose => dTDP-L-rhamnose. dTDP-L-rhamnose + NADP+ <=> dTDP-4-dehydro-beta-L-rhamnose + NADPH + H+ (R02777, EC 1.1.1.133). Catalysed by dTDP-4-dehydrorhamnose reductase: rfbD (BF38_2449).

UDP-XylNAc biosynthesis, UDP-GlcNAc => UDP-XylNAc (module M01005, complete in this genome):
1) UDP-N-acetyl-alpha-D-glucosamine => UDP-N-acetyl-2-amino-2-deoxy-D-glucuronate. UDP-N-acetyl-alpha-D-glucosamine + 2 NAD+ + H2O <=> UDP-N-acetyl-2-amino-2-deoxy-D-glucuronate + 2 NADH + 2 H+ (R00421, EC 1.1.1.136). Catalysed by UDP-N-acetyl-D-glucosamine dehydrogenase: BF38_1736.
2) UDP-N-acetyl-2-amino-2-deoxy-D-glucuronate => UDP-N-acetyl-alpha-D-xylosamine. UDP-N-acetyl-2-amino-2-deoxy-D-glucuronate <=> UDP-N-acetyl-alpha-D-xylosamine + CO2 (R13350, EC 4.1.1.128). Catalysed by UDP-N-acetyl-alpha-D-glucosaminuronate decarboxylase: BF38_1737.

Further reactions:
UDP-glucose => UDP-glucuronate. UDP-glucose + H2O + 2 NAD+ <=> UDP-glucuronate + 2 NADH + 2 H+ (R00286, EC 1.1.1.22). Catalysed by UDPglucose 6-dehydrogenase: ywqF (BF38_927), ywqF (BF38_995).
dTDP-4-amino-4,6-dideoxy-D-glucose => dTDP-4-acetamido-4,6-dideoxy-D-glucose. Acetyl-CoA + dTDP-4-amino-4,6-dideoxy-D-glucose <=> CoA + dTDP-4-acetamido-4,6-dideoxy-D-glucose (R10174, EC 2.3.1.209). Catalysed by dTDP-4-amino-4,6-dideoxy-D-glucose acyltransferase: BF38_4679.
UDP-N-acetyl-alpha-D-glucosamine <=> UDP-N-acetyl-D-mannosamine (R00420, EC 5.1.3.14). Catalysed by UDP-N-acetylglucosamine 2-epimerase (non-hydrolysing): BF38_926.
D-Mannose 1-phosphate <=> GDP-mannose. GTP + D-Mannose 1-phosphate <=> Diphosphate + GDP-mannose (R00885, EC 2.7.7.13). Catalysed by mannose-1-phosphate guanylyltransferase / phosphomannomutase: BF38_24.
D-Glucose 1-phosphate <=> UDP-glucose. UTP + D-Glucose 1-phosphate <=> Diphosphate + UDP-glucose (R00289, EC 2.7.7.9). Catalysed by UTP--glucose-1-phosphate uridylyltransferase: galU (BF38_1001), galU (BF38_678).
N-Acetyl-alpha-D-glucosamine 1-phosphate => UDP-N-acetyl-alpha-D-glucosamine. UTP + N-Acetyl-alpha-D-glucosamine 1-phosphate <=> Diphosphate + UDP-N-acetyl-alpha-D-glucosamine (R00416, EC 2.7.7.23). Catalysed by bifunctional UDP-N-acetylglucosamine pyrophosphorylase / glucosamine-1-phosphate N-acetyltransferase: glmU (BF38_1268).

Modules complete in this genome:
dTDP-L-Rha biosynthesis, Glc-1P => dTDP-L-Rha (M00793)
UDP-XylNAc biosynthesis, UDP-GlcNAc => UDP-XylNAc (M01005)
